One subsystem of AGORA2 Escherichia coli KTE59, a genome-scale metabolic model of Escherichia coli KTE59, version 2.01: 13 reactions and 8 genes.

1. N-Acetyl-D-galactosaminyl-(N-acetylneuraminyl)-D-galactosyl-D-glucosylceramide Hydrolase
   N-Acetyl-D-galactosaminyl-1,4-beta-N-acetylneuraminyl-2,3-alpha-D- galactosyl-1,4-beta-D-glucosylceramide + H2O <=> N-acetylneuraminate + GA2  (cytosol)
   Genes: WP_000871492.1

2. (N-Acetylneuraminyl)-D-galactosyl-D-glucosylceramide hydrolase
   beta-D-Galactosyl-1,4-beta-D-glucosylceramide + N-acetylneuraminate <=> alpha-N-acetylneuraminosyl-(2->3)-beta-D-galactosyl-(1->4)-beta-D-glucosylceramide(1-) + H2O  (cytosol)
   Genes: WP_000871492.1

3. beta-D-Galactosyl-1,4-beta-D-glucosylceramide galactohydrolase
   beta-D-Galactosyl-1,4-beta-D-glucosylceramide + H2O <=> D-Galactose + D-glucosyl-N-acylsphingosine  (cytosol)
   Genes: A1SQ_RS19470 or WP_000177872.1

4. beta-D-Galactosyl-1,4-beta-D-glucosylceramide galactohydrolase
   beta-D-Galactosyl-1,4-beta-D-glucosylceramide + H2O <=> beta D-Galactose + D-glucosyl-N-acylsphingosine  (cytosol)
   Genes: A1SQ_RS19470 or WP_000177872.1

5. Phosphatidate Phosphatase, EC 3.1.3.4
   ceramide 1-phosphate(2-) + H2O => N-acylsphingosine + phosphate  (cytosol)
   Genes: WP_001298457.1

6. Sphingomyelin Synthase (Homo Sapiens)
   N-acylsphingosine + Phosphatidylcholine => diglyceride + sphingomyelin betaine  (cytosol)
   Genes: WP_000461633.1
   MetaNetX MNXR104453

7. Sphingomyelin Phosphodiesterase, EC 3.1.4.12
   H2O + sphingomyelin betaine => choline phosphate(1-) + N-acylsphingosine + H+  (cytosol)
   Genes: A1SQ_RS22160

8. S-Adenosyl-L-Methionine:Phosphodimethylethanolamine N-Methyltransferase, EC 2.1.1.103
   Phosphodimethylethanolamine + S-Adenosyl-L-methionine <=> S-Adenosyl-L-homocysteine + choline phosphate(1-)  (cytosol)
   Genes: WP_000139094.1
   KEGG R06869; MetaNetX MNXR105386

9. S-Adenosyl-L-Methionine:Methylethanolamine Phosphate N-Methyltransferase, EC 2.1.1.103
   N-methylethanolaminium phosphate(1-) + S-Adenosyl-L-methionine <=> Phosphodimethylethanolamine + S-Adenosyl-L-homocysteine + 2 H+  (cytosol)
   Genes: WP_000139094.1
   KEGG R06868; MetaNetX MNXR105385

10. Phosphatidate Phosphatase, EC 3.1.3.4
   H2O + sphingosine 1-phosphate(1-) => phosphate + sphingosine(1+)  (cytosol)
   Genes: WP_001298457.1

11. Sialidase, Cytosol (Neu2)
   N-acetylneuraminosyl-D-galactosyl-N-acetyl-D-galactosaminyl-(N-acetylneuraminosyl)-D-galactosyl-D-glucosylceramide dianion + H2O => N-acetylneuraminate + ganglioside GM1  (cytosol)
   Genes: WP_000871492.1

12. Serine C-Palmitoyltransferase, EC 2.3.1.50
   H+ + Palmitoyl-CoA (n-C16:0CoA) + L-serine => (2S)-1-hydroxy-3-oxooctadecan-2-aminium + CO2 + CoA  (cytosol)
   Genes: WP_000184865.1
   KEGG R01281; MetaNetX MNXR104347

13. 3-Sn-Phosphatidate Phosphohydrolase Sphingolipid Metabolism, EC 3.1.3.4
   H2O + (2S,3R)-2-azaniumyl-3-hydroxyoctadecyl phosphate => phosphate + sphinganine(1+)  (cytosol)
   Genes: WP_001298457.1

Subsystem: Sphingolipid metabolism